AGORA2 Staphylococcus aureus M0288: Inositol phosphate metabolism
Organism: Staphylococcus aureus M0288
3 reactions and 1 gene.

- H2O + 1D-myo-inositol 1-phosphate(2-) -> myo-inositol + phosphate in the cytosol. Myo-Inositol 1-Phosphatase (EC 3.1.3.25), encoded by B960_RS06965.
- H2O + 1D-myo-inositol 3-phosphate(2-) -> myo-inositol + phosphate in the cytosol. Myo-Inositol 3-Phosphatase (EC 3.1.3.25), encoded by B960_RS06965.
- H2O + 1D-myo-inositol 4-phosphate(2-) -> myo-inositol + phosphate in the cytosol. Myo-Inositol 4-Phosphatase (EC 3.1.3.25), encoded by B960_RS06965.